Cyanoamino acid metabolism in Chlamydia trachomatis L1/224
Subsystem of Path2Models BMID000000142792, a genome-scale metabolic model of Chlamydia trachomatis L1/224. It holds 1 reaction and 2 genes.
The model assigns no subsystems; reactions are grouped by the KEGG pathway of their KEGG reaction, so a group may be only a fragment of its pathway. Arrows are two-way because the pipeline did not curate directions.

1. 5,10-Methylenetetrahydrofolate:glycine hydroxymethyltransferase (MNXR2619_i), EC 2.1.2.1
   (6R)-5,10-methylenetetrahydrofolate + H2O + glycine <=> L-serine + (6S)-5,6,7,8-tetrahydrofolate  (intracellular)
   Genes: L1224_00451 or MetaCyc_GJU4_458_MONOMER